Threonine and Homoserine Biosynthesis|Methionine Biosynthesis in an organism or community that the file does not name
Subsystem of MEintmetabat1091Balanced (celawson87/reverseEcology), a genome-scale metabolic model of an organism or community that the file does not name. It holds 3 reactions and 2 genes.

1. L-Homoserine:NADP+ oxidoreductase, EC 1.1.1.3
   NADP + L-Homoserine <-> H+ + L-Aspartate4-semialdehyde + NADPH  (cytoplasm)
   Genes: kb|g.236095.CDS.863

2. L-Homoserine:NAD+ oxidoreductase, EC 1.1.1.3
   NAD + L-Homoserine <-> H+ + NADH + L-Aspartate4-semialdehyde  (cytoplasm)
   Genes: kb|g.236095.CDS.863

3. ATP:L-homoserine O-phosphotransferase, EC 2.7.1.39
   ATP + L-Homoserine <-> ADP + O-Phospho-L-homoserine  (cytoplasm)
   Genes: kb|g.236095.CDS.1789